Tryptophan synthesis in Methylobacillus flagellatus KT
Subsystem of Methylobacillus flagellatus KT SEED model (ModelSEED/ProjectNotebooks), a genome-scale metabolic model of Methylobacillus flagellatus KT. It holds 9 reactions and 8 genes.

1. Chorismate pyruvate-lyase (amino-accepting) (rxn00727), EC 4.1.3.27
   L-Glutamine + Chorismate => Pyruvate + L-Glutamate + H+ + Anthranilate  (cytosol)
   Genes: peg.2497 and peg.2499

2. N-(5-Phospho-D-ribosyl)anthranilate:pyrophosphate (rxn00791), EC 2.4.2.18
   Anthranilate + PRPP => PPi + N-5-phosphoribosyl-anthranilate  (cytosol)
   Genes: peg.2496

3. N-(5-Phospho-beta-D-ribosyl)anthranilate ketol-isomerase (rxn02508), EC 5.3.1.24
   N-5-phosphoribosyl-anthranilate <=> 1-(2-carboxyphenylamino)-1-deoxyribulose 5-phosphate  (cytosol)
   Genes: peg.1724

4. 1-(2-Carboxyphenylamino)-1-deoxy-D-ribulose-5-phosphate (rxn02507), EC 4.1.1.48
   H+ + 1-(2-carboxyphenylamino)-1-deoxyribulose 5-phosphate => H2O + CO2 + Indoleglycerol phosphate  (cytosol)
   Genes: peg.2494

5. L-Serine hydro-lyase (adding indoleglycerol-phosphate) (rxn01964), EC 4.2.1.20
   L-Serine + Indoleglycerol phosphate <=> H2O + L-Tryptophan + Glyceraldehyde3-phosphate  (cytosol)
   Genes: peg.1722 and peg.1723

6. L-Serine hydro-lyase (adding indoleglycerol-phosphate) (rxn00474), EC 4.2.1.20
   L-Serine + indol <=> H2O + L-Tryptophan  (cytosol)
   Genes: peg.1722 and peg.1723

7. (1S,2R)-1-C-(indol-3-yl)glycerol 3-phosphate (rxn01682), EC 4.1.2.8
   Indoleglycerol phosphate <=> Glyceraldehyde3-phosphate + indol  (cytosol)
   Genes: peg.1722 and peg.1723

8. N-(5'-Phospho-D-ribosylformimino)-5-amino-1- (rxn03175), EC 5.3.1.16
   phosphoribosylformiminoaicar-phosphate <=> phosphoribulosylformimino-AICAR-phosphate  (cytosol)
   Genes: peg.255

9. Chorismate pyruvate-lyase (amino-accepting) (rxn00726), EC 4.1.3.27
   NH3 + Chorismate => H2O + Pyruvate + H+ + Anthranilate  (cytosol)
   Genes: peg.2497 and peg.2499

Genes: peg.2494, peg.1722, peg.1723, peg.2497, peg.2499, peg.255, peg.2496, peg.1724